Pathway: Metabolic pathways - Symbiopectobacterium purcellii (part 7 of 8)
KEGG pathway sym01100
Organism: Symbiopectobacterium purcellii (Prokaryotes > Bacteria > Enterobacteria > Symbiopectobacterium)
Projected from a reference pathway through KEGG orthologs, so not all of it need apply to this organism.

Further reactions:
- Thiamin diphosphate <=> Thiamin monophosphate. Thiamin diphosphate + H2O <=> Thiamin monophosphate + Orthophosphate (R00615, EC 3.6.1.-). Catalysed by ribosome biogenesis GTPase / thiamine phosphate phosphatase: rsgA.
- Thiamin diphosphate <=> Thiamin triphosphate. Thiamin diphosphate + ADP <=> Thiamin triphosphate + AMP (R11319, EC 2.7.4.3). Catalysed by adenylate kinase: adk.
- Inositol 1-phosphate <=> myo-Inositol. Inositol 1-phosphate + H2O <=> myo-Inositol + Orthophosphate (R01185, EC 3.1.3.25). Catalysed by myo-inositol-1(or 4)-monophosphatase: K6K13_07420, suhB.
- Menaquinone <=> Menaquinol. Menaquinone + H+ + NADH <=> Menaquinol + NAD+ (R02964, EC 1.6.5.2). Catalysed by NAD(P)H dehydrogenase (quinone): K6K13_13285.
- 2-Polyprenyl-6-methoxyphenol <=> 2-Polyprenyl-6-methoxy-1,4-benzoquinone. 2-Polyprenyl-6-methoxyphenol + Oxygen <=> 2-Polyprenyl-6-methoxy-1,4-benzoquinone + H2O (R08773, EC 1.14.13.-). Catalysed by 2-octaprenyl-6-methoxyphenol hydroxylase: ubiH.
- 2-Polyprenyl-6-methoxy-1,4-benzoquinone <=> 2-Polyprenyl-3-methyl-6-methoxy-1,4-benzoquinone. 2-Polyprenyl-6-methoxy-1,4-benzoquinone + S-Adenosyl-L-methionine <=> 2-Polyprenyl-3-methyl-6-methoxy-1,4-benzoquinone + S-Adenosyl-L-homocysteine (R08774). Catalysed by demethylmenaquinone methyltransferase / 2-methoxy-6-polyprenyl-1,4-benzoquinol methylase: ubiE.
- 2-Polyprenyl-3-methyl-6-methoxy-1,4-benzoquinone <=> 2-Polyprenyl-3-methyl-5-hydroxy-6-methoxy-1,4-benzoquinone. 2-Polyprenyl-3-methyl-6-methoxy-1,4-benzoquinone + Reduced acceptor + Oxygen <=> 2-Polyprenyl-3-methyl-5-hydroxy-6-methoxy-1,4-benzoquinone + Acceptor + H2O (R08775, EC 1.14.13.-). Catalysed by 3-demethoxyubiquinol 3-hydroxylase: ubiF.
- Links Ubiquinol and Ubiquinone. 2 Ubiquinol + Oxygen + 4 H+ <=> 2 Ubiquinone + 2 H2O + 4 H+ (R11325, EC 7.1.1.7). Catalysed by cytochrome bd ubiquinol oxidase subunit I: cydA (K6K13_06450); cytochrome bd ubiquinol oxidase subunit II: cydB (K6K13_06455).
- Links Ubiquinol and Ubiquinone. 2 Ubiquinol + Oxygen + 8 H+ <=> 2 Ubiquinone + 2 H2O + 8 H+ (R11335, EC 7.1.1.3). Catalysed by cytochrome o ubiquinol oxidase subunit II: cyoA (K6K13_18360); cytochrome o ubiquinol oxidase subunit I: cyoB (K6K13_18365).
- L-Homocysteine <=> L-Methionine. S-Methyl-L-methionine + L-Homocysteine <=> 2 L-Methionine (R11063, EC 2.1.1.10). Catalysed by homocysteine S-methyltransferase: mmuM (K6K13_07855).
- meso-2,6-Diaminoheptanedioate <=> UDP-N-acetylmuramoyl-L-alanyl-gamma-D-glutamyl-meso-2,6-diaminopimelate. ATP + UDP-N-acetylmuramoyl-L-alanyl-D-glutamate + meso-2,6-Diaminoheptanedioate <=> ADP + Orthophosphate + UDP-N-acetylmuramoyl-L-alanyl-gamma-D-glutamyl-meso-2,6-diaminopimelate (R02788, EC 6.3.2.13). Catalysed by UDP-N-acetylmuramoyl-L-alanyl-D-glutamate--2,6-diaminopimelate ligase: murE (K6K13_17950).
- UDP-N-acetylmuramoyl-L-alanyl-gamma-D-glutamyl-meso-2,6-diaminopimelate <=> UDP-N-acetylmuramoyl-L-alanyl-D-glutamyl-6-carboxy-L-lysyl-D-alanyl-D-alanine. ATP + UDP-N-acetylmuramoyl-L-alanyl-gamma-D-glutamyl-meso-2,6-diaminopimelate + D-Alanyl-D-alanine <=> ADP + Orthophosphate + UDP-N-acetylmuramoyl-L-alanyl-D-glutamyl-6-carboxy-L-lysyl-D-alanyl-D-alanine (R04617, EC 6.3.2.10). Catalysed by UDP-N-acetylmuramoyl-tripeptide--D-alanyl-D-alanine ligase: murF (K6K13_17945).
- UDP-N-acetylmuramoyl-L-alanyl-D-glutamyl-6-carboxy-L-lysyl-D-alanyl-D-alanine <=> Undecaprenyl-diphospho-N-acetylmuramoyl-L-alanyl-D-glutamyl-meso-2,6-diaminopimeloyl-D-alanyl-D-alanine. UDP-N-acetylmuramoyl-L-alanyl-D-glutamyl-6-carboxy-L-lysyl-D-alanyl-D-alanine + di-trans,poly-cis-Undecaprenyl phosphate <=> UMP + Undecaprenyl-diphospho-N-acetylmuramoyl-L-alanyl-D-glutamyl-meso-2,6-diaminopimeloyl-D-alanyl-D-alanine (R05630, EC 2.7.8.13). Catalysed by phospho-N-acetylmuramoyl-pentapeptide-transferase: mraY (K6K13_17940).
- Undecaprenyl-diphospho-N-acetylmuramoyl-L-alanyl-D-glutamyl-meso-2,6-diaminopimeloyl-D-alanyl-D-alanine <=> Undecaprenyl-diphospho-N-acetylmuramoyl-(N-acetylglucosamine)-L-alanyl-D-glutamyl-meso-2,6-diaminopimeloyl-D-alanyl-D-alanine. Undecaprenyl-diphospho-N-acetylmuramoyl-L-alanyl-D-glutamyl-meso-2,6-diaminopimeloyl-D-alanyl-D-alanine + UDP-N-acetyl-alpha-D-glucosamine <=> Undecaprenyl-diphospho-N-acetylmuramoyl-(N-acetylglucosamine)-L-alanyl-D-glutamyl-meso-2,6-diaminopimeloyl-D-alanyl-D-alanine + UDP (R05032, EC 2.4.1.227). Catalysed by UDP-N-acetylglucosamine--N-acetylmuramyl-(pentapeptide) pyrophosphoryl-undecaprenol N-acetylglucosamine transferase: murG (K6K13_17925).
- UDP-glucose <=> D-Glucose 1-phosphate. UDP-glucose + H2O <=> UMP + D-Glucose 1-phosphate (R00287, EC 3.6.1.9). Catalysed by nucleoside triphosphate diphosphatase: mazG.
- Sucrose <=> D-Glucose + D-Fructose. Sucrose + H2O <=> D-Fructose + D-Glucose (R00801, EC 3.2.1.20, 3.2.1.26). Catalysed by alpha-glucosidase: K6K13_06910; beta-fructofuranosidase: K6K13_17260.
- alpha,alpha'-Trehalose 6-phosphate <=> D-Glucose. H2O + alpha,alpha'-Trehalose 6-phosphate <=> D-Glucose + D-Glucose 6-phosphate (R00837, EC 3.2.1.122, 3.2.1.93). Catalysed by trehalose-6-phosphate hydrolase: treC (K6K13_13935); maltose-6'-phosphate glucosidase: K6K13_15260.
- Cellobiose <=> D-Glucose. Cellobiose + H2O <=> 2 D-Glucose (R00306, EC 3.2.1.21). Catalysed by beta-glucosidase: bglX.
- Cellodextrin <=> Cellobiose. Cellodextrin + (n-2) H2O <=> (n-2) D-Glucose + Cellobiose (R02887, EC 3.2.1.21). Catalysed by beta-glucosidase: bglX.
- beta-D-Glucoside <=> D-Glucose. beta-D-Glucoside + H2O <=> D-Glucose + ROH (R03527, EC 3.2.1.21). Catalysed by beta-glucosidase: bglX.
- L-Xylulose <=> L-Xylulose 1-phosphate. ATP + L-Xylulose <=> ADP + L-Xylulose 1-phosphate (R01902, EC 2.7.1.5). Catalysed by rhamnulokinase: rhaB (K6K13_01940).
- L-Xylulose 1-phosphate <=> Glycolaldehyde. L-Xylulose 1-phosphate <=> Glycerone phosphate + Glycolaldehyde (R01785, EC 4.1.2.19). Catalysed by rhamnulose-1-phosphate aldolase: rhaD (K6K13_01930).
- L-Arabinose <=> L-Ribulose (R01761, EC 5.3.1.4). Catalysed by L-arabinose isomerase: araA (K6K13_10120).
- O-Succinyl-L-homoserine <=> 2-Oxobutanoate. O-Succinyl-L-homoserine + H2O <=> 2-Oxobutanoate + Succinate + Ammonia (R00999, EC 2.5.1.48). Catalysed by cystathionine gamma-synthase: metB.
- O-Succinyl-L-homoserine <=> L-Homocysteine. O-Succinyl-L-homoserine + Hydrogen sulfide <=> L-Homocysteine + Succinate (R01288, EC 2.5.1.48). Catalysed by cystathionine gamma-synthase: metB.
- 3-Hydroxyanthranilate <=> Cinnavalininate. 2 3-Hydroxyanthranilate + 4 Oxygen <=> Cinnavalininate + 2 Superoxide + 2 Hydrogen peroxide + 2 H+ (R02670, EC 1.11.1.6). Catalysed by catalase: katE (K6K13_19375).
- Nicotinate D-ribonucleotide <=> Nicotinate. Nicotinate D-ribonucleotide + Diphosphate + ADP + Orthophosphate <=> Nicotinate + 5-Phospho-alpha-D-ribose 1-diphosphate + ATP + H2O + H+ (R01724, EC 6.3.4.21). Catalysed by nicotinate phosphoribosyltransferase: pncB (K6K13_11815).
- Nicotinate <=> Nicotinamide. Nicotinamide + H2O <=> Nicotinate + Ammonia (R01268, EC 3.5.1.19). Catalysed by nicotinamidase/pyrazinamidase: pncA (K6K13_10435).
- Nicotinate D-ribonucleotide <=> Deamino-NAD+. Deamino-NAD+ + H2O <=> AMP + Nicotinate D-ribonucleotide (R03004, EC 3.6.1.22, 3.6.1.9). Catalysed by NAD+ diphosphatase: nudC (K6K13_22455); nucleoside triphosphate diphosphatase: mazG.
- Nicotinate D-ribonucleotide <=> Nicotinate D-ribonucleoside. Nicotinate D-ribonucleotide + H2O <=> Nicotinate D-ribonucleoside + Orthophosphate (R03346, EC 3.1.3.5). Catalysed by 5'-nucleotidase / UDP-sugar diphosphatase: ushA.
- Nicotinate D-ribonucleoside <=> Nicotinate. Nicotinate D-ribonucleoside + Orthophosphate <=> Nicotinate + alpha-D-Ribose 1-phosphate + H+ (R02295, EC 2.4.2.1). Catalysed by purine-nucleoside phosphorylase: deoD.
- NAD+ <=> NADP+. ATP + NAD+ <=> ADP + NADP+ (R00104, EC 2.7.1.23). Catalysed by NAD+ kinase: nadK (K6K13_04155).
- NAD+ <=> NADP+. NADPH + NAD+ <=> NADP+ + NADH (R00112, EC 1.6.1.1). Catalysed by NAD(P) transhydrogenase: sthA (K6K13_00895).
- NAD+ <=> Nicotinamide. NAD+ + Histone N6-acetyl-L-lysine + H2O <=> Nicotinamide + Histone-L-lysine + O-Acetyl-ADP-ribose + H+ (R10633, EC 2.3.1.286). Catalysed by NAD-dependent protein deacetylase/lipoamidase: cobB (K6K13_12655).
- NAD+ <=> Nicotinamide. NAD+ + Protein N6-acetyl-L-lysine + H2O <=> Nicotinamide + Protein lysine + O-Acetyl-ADP-ribose + H+ (R10634, EC 2.3.1.286). Catalysed by NAD-dependent protein deacetylase/lipoamidase: cobB.
- NAD+ <=> NADP+. NADPH + NAD+ + H+ <=> NADP+ + NADH + H+ (R13176, EC 7.1.1.1). Catalysed by proton-translocating NAD(P)+ transhydrogenase subunit alpha: pntA (K6K13_09865); proton-translocating NAD(P)+ transhydrogenase subunit beta: pntB (K6K13_09870).
- dGDP <=> dGTP. dGTP + Pyruvate <=> dGDP + Phosphoenolpyruvate (R01858, EC 2.7.1.40). Catalysed by pyruvate kinase: pykF, pyk.
- dGDP <=> dGMP. ATP + dGMP <=> ADP + dGDP (R02090, EC 2.7.4.8). Catalysed by guanylate kinase: gmk.
- dCDP <=> dCMP. ATP + dCMP <=> ADP + dCDP (R01665, EC 2.7.4.25). Catalysed by CMP/dCMP kinase: cmk.
- L-Galactonate <=> D-Tagaturonate. L-Galactonate + NAD+ <=> D-Tagaturonate + NADH + H+ (R12146, EC 1.1.1.414). Catalysed by L-galactonate 5-dehydrogenase: K6K13_17335.
- L-Alanine <=> D-Alanine (R00401, EC 5.1.1.1). Catalysed by alanine racemase: alr (K6K13_17570).
- Formate <=> CO2. Formate + NAD+ <=> H+ + CO2 + NADH (R00519, EC 1.17.1.9). Catalysed by formate dehydrogenase major subunit: fdnG (K6K13_13795); formate dehydrogenase iron-sulfur subunit: fdxH (K6K13_13790); formate dehydrogenase subunit gamma: fdoI (K6K13_13785).
- L-Citrulline <=> L-Arginine. L-Arginine + H2O <=> L-Citrulline + Ammonia (R00552, EC 3.5.3.6). Catalysed by arginine deiminase: arcA (K6K13_15010).
- D-Arginine <=> 5-Guanidino-2-oxopentanoate. D-Arginine + 2-Oxo acid <=> 5-Guanidino-2-oxopentanoate + D-Amino acid (R02924, EC 2.6.1.21). Catalysed by D-alanine transaminase: K6K13_14460.
- L-Arginine <=> Octopine. Octopine + H2O + Acceptor <=> L-Arginine + Pyruvate + Reduced acceptor (R12707). Catalysed by octopine oxidase subunit A: K6K13_00090; octopine oxidase subunit B: K6K13_00100.
- Indole <=> L-Tryptophan. L-Serine + Indole <=> L-Tryptophan + H2O (R00674, EC 4.2.1.20). Catalysed by tryptophan synthase alpha chain: trpA; tryptophan synthase beta chain: trpB.
- 3-Dehydroshikimate <=> Shikimate. Shikimate + NAD+ <=> 3-Dehydroshikimate + NADH + H+ (R06847, EC 1.1.1.282). Catalysed by quinate/shikimate dehydrogenase: ydiB.
- Pyridoxal phosphate <=> Pyridoxamine phosphate. Pyridoxamine phosphate + H2O + Oxygen <=> Pyridoxal phosphate + Ammonia + Hydrogen peroxide (R00277, EC 1.4.3.5). Catalysed by pyridoxamine 5'-phosphate oxidase: pdxH.
- Pyridoxamine phosphate <=> Pyridoxamine. ATP + Pyridoxamine <=> ADP + Pyridoxamine phosphate (R02493, EC 2.7.1.35). Catalysed by pyridoxine kinase: pdxY.
- D-Gluconic acid <=> 6-Phospho-D-gluconate. ATP + D-Gluconic acid <=> ADP + 6-Phospho-D-gluconate (R01737, EC 2.7.1.12). Catalysed by gluconokinase: K6K13_00775, K6K13_03705.
- O-Phospho-L-serine <=> L-Cysteine. O-Phospho-L-serine + Hydrogen sulfide <=> L-Cysteine + Orthophosphate (R07274, EC 2.5.1.47). Catalysed by cysteine synthase: cysK, K6K13_05600.
- Thiamine <=> Thiamin monophosphate. ATP + Thiamine <=> ADP + Thiamin monophosphate (R02134, EC 2.7.1.89). Catalysed by thiamine kinase: K6K13_12725.
- Thymine <=> Thymidine. Thymidine + Orthophosphate <=> Thymine + 2-Deoxy-D-ribose 1-phosphate (R01570, EC 2.4.2.2, 2.4.2.4). Catalysed by thymidine phosphorylase: deoA (K6K13_03430); purine/pyrimidine-nucleoside phosphorylase: ppnP.
- Thymidine <=> dTMP. ATP + Thymidine <=> ADP + dTMP (R01567, EC 2.7.1.21). Catalysed by thymidine kinase: K6K13_10345.
- dTTP <=> dTMP. dTTP + H2O <=> dTMP + Diphosphate (R11323, EC 3.6.1.9, 3.6.1.-). Catalysed by nucleoside triphosphate diphosphatase: mazG; nucleoside triphosphate pyrophosphatase: K6K13_01180.
- dTMP <=> Thymine. dTMP + H2O <=> Thymine + 2-Deoxy-D-ribose 1-phosphate (R12956, EC 3.2.2.10). Catalysed by pyrimidine/purine-5'-nucleotide nucleosidase: ppnN.
- Thymidine <=> dTMP. dTMP + H2O <=> Thymidine + Orthophosphate (R01569, EC 3.1.3.5, 3.1.3.89). Catalysed by 5'-deoxynucleotidase: yfbR; 5'-nucleotidase / UDP-sugar diphosphatase: ushA.
- 7,8-Diaminononanoate <=> 8-Amino-7-(carboxyamino)nonanoate. 7,8-Diaminononanoate + CO2 <=> 8-Amino-7-(carboxyamino)nonanoate (R12933, EC 6.3.3.3). Catalysed by dethiobiotin synthetase: bioD.
- 3-Hydroxypimeloyl-CoA <=> 3-Oxopimeloyl-CoA. 3-Hydroxypimeloyl-CoA + NAD+ <=> 3-Oxopimeloyl-CoA + NADH + H+ (R05305, EC 1.1.1.35). Catalysed by 3-hydroxyacyl-CoA dehydrogenase / enoyl-CoA hydratase / 3-hydroxybutyryl-CoA epimerase / enoyl-CoA isomerase: fadB.
- Biotin <=> Biotinyl-5'-AMP. ATP + Biotin <=> Diphosphate + Biotinyl-5'-AMP (R01074, EC 6.3.4.15). Catalysed by BirA family transcriptional regulator, biotin operon repressor / biotin---[acetyl-CoA-carboxylase] ligase: birA (K6K13_22600).
- Biotinyl-5'-AMP <=> Holo-[carboxylase]. Biotinyl-5'-AMP + Apo-[carboxylase] <=> AMP + Holo-[carboxylase] (R05145, EC 6.3.4.15). Catalysed by BirA family transcriptional regulator, biotin operon repressor / biotin---[acetyl-CoA-carboxylase] ligase: birA.
- Allantoate <=> (S)-Ureidoglycine. Allantoate + H2O <=> (S)-Ureidoglycine + Ammonia + CO2 (R02423, EC 3.5.3.9). Catalysed by allantoate deiminase: hpxK (K6K13_16630).
- HCO3- <=> CO2. HCO3- + H+ <=> CO2 + H2O (R10092, EC 4.2.1.1). Catalysed by carbonic anhydrase: K6K13_06900, can (K6K13_15775).
- (S)-Ureidoglycine <=> Glycine. (S)-Ureidoglycine + Glyoxylate <=> Glycine + Oxalureate (R10908, EC 2.6.1.112). Catalysed by (S)-ureidoglycine---glyoxylate transaminase: K6K13_16635.
- Maltose <=> D-Glucose. Maltose + H2O <=> 2 D-Glucose (R00028, EC 3.2.1.20). Catalysed by alpha-glucosidase: K6K13_06910.
- Maltose <=> D-Glucose. Amylose + n D-Glucose <=> n Maltose (R05196, EC 2.4.1.25). Catalysed by 4-alpha-glucanotransferase: malQ.
- Tetrahydrobiopterin <=> 7,8-Dihydrobiopterin. Tetrahydrobiopterin + NADP+ <=> 7,8-Dihydrobiopterin + NADPH + H+ (R11765, EC 1.5.1.3). Catalysed by dihydrofolate reductase: folA.
- O-Acetyl-L-serine <=> S-Sulfo-L-cysteine. O-Acetyl-L-serine + Thiosulfate <=> S-Sulfo-L-cysteine + Acetate (R03132, EC 2.5.1.144). Catalysed by S-sulfo-L-cysteine synthase (O-acetyl-L-serine-dependent): cysM (K6K13_04310).
- Naringenin <=> Naringenin 7-O-beta-D-glucoside. Naringenin 7-O-beta-D-glucoside + H2O <=> Naringenin + beta-D-Glucose (R13081, EC 3.2.1.21). Catalysed by beta-glucosidase: bglX.
- L-2,4-Diaminobutanoate <=> 1,3-Diaminopropane. L-2,4-Diaminobutanoate <=> 1,3-Diaminopropane + CO2 (R07650, EC 4.1.1.86). Catalysed by L-2,4-diaminobutyrate decarboxylase: K6K13_09995.
- (S)-4-Hydroxymandelonitrile <=> Dhurrin. Dhurrin + H2O <=> (S)-4-Hydroxymandelonitrile + beta-D-Glucose (R10035, EC 3.2.1.21). Catalysed by beta-glucosidase: bglX.
- Reduced FMN <=> Prenylated FMNH2. Dimethylallyl phosphate + Reduced FMN <=> Prenylated FMNH2 + Orthophosphate (R11225, EC 2.5.1.129). Catalysed by flavin prenyltransferase: K6K13_14120.
- L-Ribulose 5-phosphate <=> L-Ribulose. ATP + L-Ribulose <=> ADP + L-Ribulose 5-phosphate (R02439, EC 2.7.1.16). Catalysed by L-ribulokinase: K6K13_10115.
- S-Formylglutathione <=> Formate. S-Formylglutathione + H2O <=> Formate + Glutathione (R00527, EC 3.1.2.12). Catalysed by S-formylglutathione hydrolase: fghA (K6K13_08175).
- Molybdoenzyme molybdenum cofactor <=> Guanylyl molybdenum cofactor. Molybdoenzyme molybdenum cofactor + GTP <=> Guanylyl molybdenum cofactor + Diphosphate (R11581, EC 2.7.7.77). Catalysed by molybdenum cofactor guanylyltransferase: mobA (K6K13_21090).
- Molybdoenzyme molybdenum cofactor <=> Cytidylyl molybdenum cofactor. Molybdoenzyme molybdenum cofactor + CTP <=> Cytidylyl molybdenum cofactor + Diphosphate (R11582, EC 2.7.7.76). Catalysed by molybdenum cofactor cytidylyltransferase: K6K13_14690.
- 5-Oxoproline <=> L-Glutamate. ATP + 5-Oxoproline + 2 H2O <=> ADP + Orthophosphate + L-Glutamate (R00251, EC 3.5.2.9). Catalysed by 5-oxoprolinase (ATP-hydrolysing) subunit A: pxpA (K6K13_06390); 5-oxoprolinase (ATP-hydrolysing) subunit B: pxpB (K6K13_06380); 5-oxoprolinase (ATP-hydrolysing) subunit C: K6K13_06385.
- Propanoate <=> Propanoyl-CoA. ATP + Propanoate + CoA <=> AMP + Diphosphate + Propanoyl-CoA (R00925, EC 6.2.1.1). Catalysed by acetyl-CoA synthetase: acs.
- Propanoate <=> Propanoyl phosphate. ATP + Propanoate <=> ADP + Propanoyl phosphate (R01353, EC 2.7.2.1). Catalysed by acetate kinase: ackA.
- D-Tagatose 6-phosphate <=> D-Tagatose 1,6-bisphosphate. D-Tagatose 6-phosphate + ATP <=> D-Tagatose 1,6-bisphosphate + ADP (R03236, EC 2.7.1.11). Catalysed by 6-phosphofructokinase 1: pfkA.
- D-Tagatose 6-phosphate <=> D-Tagatose 1,6-bisphosphate. CTP + D-Tagatose 6-phosphate <=> CDP + D-Tagatose 1,6-bisphosphate (R03237, EC 2.7.1.11). Catalysed by 6-phosphofructokinase 1: pfkA.
- D-Tagatose 6-phosphate <=> D-Tagatose 1,6-bisphosphate. UTP + D-Tagatose 6-phosphate <=> UDP + D-Tagatose 1,6-bisphosphate (R03238, EC 2.7.1.11). Catalysed by 6-phosphofructokinase 1: pfkA.
- D-Tagatose 6-phosphate <=> D-Tagatose 1,6-bisphosphate. ITP + D-Tagatose 6-phosphate <=> IDP + D-Tagatose 1,6-bisphosphate (R03239, EC 2.7.1.11). Catalysed by 6-phosphofructokinase 1: pfkA.
- myo-Inositol 4-phosphate <=> myo-Inositol. myo-Inositol 4-phosphate + H2O <=> myo-Inositol + Orthophosphate (R01186, EC 3.1.3.25). Catalysed by myo-inositol-1(or 4)-monophosphatase: K6K13_07420, suhB.
- Glycerone <=> Glycerone phosphate. Phosphoenolpyruvate + Glycerone <=> Pyruvate + Glycerone phosphate (R01012, EC 2.7.1.121). Catalysed by phosphoenolpyruvate---glycerone phosphotransferase subunit DhaK: dhaK (K6K13_18780); phosphoenolpyruvate---glycerone phosphotransferase subunit DhaL: dhaL (K6K13_18775); phosphoenolpyruvate---glycerone phosphotransferase subunit DhaM: dhaM (K6K13_18770).
- Agmatine <=> N-Carbamoylputrescine. Agmatine + H2O <=> N-Carbamoylputrescine + Ammonia (R01416, EC 3.5.3.12). Catalysed by agmatine deiminase: aguA (K6K13_00710).
- N-Carbamoylputrescine <=> Putrescine. N-Carbamoylputrescine + H2O <=> Putrescine + CO2 + Ammonia (R01152, EC 3.5.1.53). Catalysed by N-carbamoylputrescine amidase: aguB (K6K13_00705).
- 4-Aminobutyraldehyde <=> 4-Aminobutanoate. 4-Aminobutyraldehyde + NAD+ + H2O <=> 4-Aminobutanoate + NADH + H+ (R02549, EC 1.2.1.19). Catalysed by aminobutyraldehyde dehydrogenase: patD.
- Putrescine <=> N-Acetylputrescine. Acetyl-CoA + Putrescine <=> CoA + N-Acetylputrescine (R01154, EC 2.3.1.57). Catalysed by diamine N-acetyltransferase: speG (K6K13_05930).
- Putrescine <=> 4-Aminobutyraldehyde. Putrescine + 2-Oxoglutarate <=> 4-Aminobutyraldehyde + L-Glutamate (R01155, EC 2.6.1.82). Catalysed by putrescine aminotransferase: ygjG.
- 3,4-Dihydroxymandelaldehyde <=> 3,4-Dihydroxyphenylethyleneglycol. 3,4-Dihydroxyphenylethyleneglycol + NAD+ <=> 3,4-Dihydroxymandelaldehyde + NADH + H+ (R04880, EC 1.1.1.1). Catalysed by alcohol dehydrogenase: K6K13_01760.
- Creatinine <=> N-Methylhydantoin. Creatinine + H2O <=> N-Methylhydantoin + Ammonia (R02922, EC 3.5.4.21). Catalysed by cytosine/creatinine deaminase: codA.
- N-Methylhydantoin <=> N-Carbamoylsarcosine. ATP + N-Methylhydantoin + 2 H2O <=> ADP + Orthophosphate + N-Carbamoylsarcosine (R03187, EC 3.5.2.14). Catalysed by N-methylhydantoinase A: K6K13_17715; N-methylhydantoinase B: K6K13_17720.
- L-Glutamate 5-semialdehyde <=> L-Glutamate. L-Glutamate 5-semialdehyde + NAD+ + H2O <=> L-Glutamate + NADH + H+ (R00245, EC 1.2.1.88). Catalysed by RHH-type transcriptional regulator, proline utilization regulon repressor / proline dehydrogenase / delta 1-pyrroline-5-carboxylate dehydrogenase: putA.
- 3'-Phosphoadenylyl sulfate <=> Adenylyl sulfate. 3'-Phosphoadenylyl sulfate + H2O <=> Adenylyl sulfate + Orthophosphate (R00508, EC 3.1.3.7). Catalysed by 3'(2'), 5'-bisphosphate nucleotidase: cysQ (K6K13_17195).
- Parapyruvate <=> Pyruvate. Parapyruvate <=> 2 Pyruvate (R00008, EC 4.1.3.17). Catalysed by 4-hydroxy-4-methyl-2-oxoglutarate aldolase: K6K13_01080, K6K13_01090, K6K13_20805.
- D-Galactose <=> D-Tagatose (R13545, EC 5.3.1.4). Catalysed by L-arabinose isomerase: araA.
- Raffinose <=> Melibiose. Raffinose + H2O <=> Melibiose + D-Fructose (R02410, EC 3.2.1.26). Catalysed by beta-fructofuranosidase: K6K13_17260.
- Stachyose <=> D-Gal alpha 1->6D-Gal alpha 1->6D-Glucose. Stachyose + H2O <=> D-Gal alpha 1->6D-Gal alpha 1->6D-Glucose + D-Fructose (R03635, EC 3.2.1.26). Catalysed by beta-fructofuranosidase: K6K13_17260.
- sn-Glycerol 3-phosphate <=> Glycerone phosphate. sn-Glycerol 3-phosphate + NAD+ <=> Glycerone phosphate + NADH + H+ (R00842, EC 1.1.1.94). Catalysed by glycerol-3-phosphate dehydrogenase (NAD(P)+): gpsA (K6K13_20120).
- sn-Glycerol 3-phosphate <=> Glycerone phosphate. sn-Glycerol 3-phosphate + NADP+ <=> Glycerone phosphate + NADPH + H+ (R00844, EC 1.1.1.94). Catalysed by glycerol-3-phosphate dehydrogenase (NAD(P)+): gpsA.
- sn-Glycerol 3-phosphate <=> Glycerol. ATP + Glycerol <=> ADP + sn-Glycerol 3-phosphate (R00847, EC 2.7.1.30). Catalysed by glycerol kinase: glpK (K6K13_00780).
- sn-Glycerol 3-phosphate <=> Glycerone phosphate. sn-Glycerol 3-phosphate + FAD <=> Glycerone phosphate + FADH2 (R00848, EC 1.1.5.3). Catalysed by glycerol-3-phosphate dehydrogenase: glpD (K6K13_21850), glpA (K6K13_22005); glycerol-3-phosphate dehydrogenase subunit B: glpB (K6K13_22000); glycerol-3-phosphate dehydrogenase subunit C: glpC (K6K13_21995).
- sn-Glycerol 3-phosphate <=> 1-Acyl-sn-glycerol 3-phosphate. Acyl phosphate + sn-Glycerol 3-phosphate <=> 1-Acyl-sn-glycerol 3-phosphate + Orthophosphate (R12241, EC 2.3.1.275). Catalysed by acyl phosphate:glycerol-3-phosphate acyltransferase: plsY (K6K13_17145).
- 1,2-Diacyl-sn-glycerol <=> Phosphatidate. ATP + 1,2-Diacyl-sn-glycerol <=> ADP + Phosphatidate (R02240, EC 2.7.1.107). Catalysed by diacylglycerol kinase (ATP): K6K13_02195.
- N-Acetyl-D-glucosamine 6-phosphate <=> D-Glucosamine 6-phosphate. N-Acetyl-D-glucosamine 6-phosphate + H2O <=> D-Glucosamine 6-phosphate + Acetate (R02059, EC 3.5.1.25). Catalysed by N-acetylglucosamine-6-phosphate deacetylase: nagA (K6K13_06285).
- N-Acetyl-D-glucosamine 6-phosphate <=> N-Acetylmuramic acid 6-phosphate. (R)-Lactate + N-Acetyl-D-glucosamine 6-phosphate <=> N-Acetylmuramic acid 6-phosphate + H2O (R08555, EC 4.2.1.126). Catalysed by N-acetylmuramic acid 6-phosphate etherase: murQ (K6K13_15450).
- 3-(Methylthio)propanoate <=> 1,2-Dihydroxy-5-(methylthio)pent-1-en-3-one. 1,2-Dihydroxy-5-(methylthio)pent-1-en-3-one + Oxygen <=> 3-(Methylthio)propanoate + Formate + CO (R07363, EC 1.13.11.53). Catalysed by 1,2-dihydroxy-3-keto-5-methylthiopentene dioxygenase: K6K13_16605.
- 1-Aminocyclopropane-1-carboxylate <=> 2-Oxobutanoate. 1-Aminocyclopropane-1-carboxylate + H2O <=> 2-Oxobutanoate + Ammonia (R00997, EC 3.5.99.7). Catalysed by 1-aminocyclopropane-1-carboxylate deaminase: K6K13_02100.
- Ethylene glycol <=> Glycolaldehyde. Ethylene glycol + NAD+ <=> Glycolaldehyde + NADH + H+ (R01781, EC 1.1.1.77). Catalysed by lactaldehyde reductase: fucO (K6K13_03510).
- Pectate <=> D-Galacturonate. Pectate + H2O <=> D-Galacturonate + Pectate (R01982, EC 3.2.1.15). Catalysed by polygalacturonase: K6K13_15075.
- Pectate <=> 4-(4-Deoxy-alpha-D-gluc-4-enuronosyl)-D-galacturonate. Pectate <=> 4-(4-Deoxy-alpha-D-gluc-4-enuronosyl)-D-galacturonate + Pectate (R02361, EC 4.2.2.2, 4.2.2.9). Catalysed by pectate lyase: K6K13_02430, K6K13_02885, K6K13_14430, K6K13_21505, K6K13_22660; pectate disaccharide-lyase: K6K13_10740.
- 4-(4-Deoxy-alpha-D-gluc-4-enuronosyl)-D-galacturonate <=> 5-Dehydro-4-deoxy-D-glucuronate. 4-(4-Deoxy-alpha-D-gluc-4-enuronosyl)-D-galacturonate <=> 2 5-Dehydro-4-deoxy-D-glucuronate (R04382, EC 4.2.2.6). Catalysed by oligogalacturonide lyase: K6K13_10875, K6K13_20430.
- 5-Dehydro-4-deoxy-D-glucuronate <=> (4S)-4,6-Dihydroxy-2,5-dioxohexanoate (R04383, EC 5.3.1.17). Catalysed by 4-deoxy-L-threo-5-hexosulose-uronate ketol-isomerase: kduI (K6K13_16760).
- Digalacturonate <=> 4-Deoxy-L-threo-hex-4-enopyranuronate. Digalacturonate <=> 4-Deoxy-L-threo-hex-4-enopyranuronate + D-Galacturonate (R13198, EC 4.2.2.6). Catalysed by oligogalacturonide lyase: K6K13_10875, K6K13_20430.
- 4-Deoxy-L-threo-hex-4-enopyranuronate <=> 5-Dehydro-4-deoxy-D-glucuronate (R13196, EC 4.2.99.25). Catalysed by unsaturated pyranuronate lyase: K6K13_10735.
- Ethanolamine <=> Acetaldehyde. Ethanolamine <=> Acetaldehyde + Ammonia (R00749, EC 4.3.1.7). Catalysed by ethanolamine ammonia-lyase large subunit: K6K13_14085; ethanolamine ammonia-lyase small subunit: eutC (K6K13_14080).
- CDP-diacylglycerol <=> Phosphatidylglycerophosphate. CDP-diacylglycerol + sn-Glycerol 3-phosphate <=> CMP + Phosphatidylglycerophosphate (R01801, EC 2.7.8.5). Catalysed by CDP-diacylglycerol---glycerol-3-phosphate 3-phosphatidyltransferase: pgsA (K6K13_13560).
- Phosphatidylglycerophosphate <=> Phosphatidylglycerol. Phosphatidylglycerophosphate + H2O <=> Phosphatidylglycerol + Orthophosphate (R02029, EC 3.1.3.27). Catalysed by phosphatidylglycerophosphatase A: pgpA (K6K13_18435); phosphatidylglycerophosphatase B: pgpB (K6K13_09050).
- Cardiolipin <=> Phosphatidylglycerol. 2 Phosphatidylglycerol <=> Cardiolipin + Glycerol (R07390, EC 2.7.8.-). Catalysed by cardiolipin synthase A/B: cls (K6K13_10300).
- D-Glucose 6-phosphate <=> D-Fructose 6-phosphate (R00771, EC 5.3.1.9). Catalysed by glucose-6-phosphate isomerase: pgi.
- D-Ornithine <=> 5-Amino-2-oxopentanoic acid. D-Ornithine + 2-Oxo acid <=> 5-Amino-2-oxopentanoic acid + D-Amino acid (R02459, EC 2.6.1.21). Catalysed by D-alanine transaminase: K6K13_14460.
- Cys-Gly <=> Glycine + L-Cysteine. Cys-Gly + H2O <=> L-Cysteine + Glycine (R00899, EC 3.4.11.1, 3.4.11.2, 3.4.11.23, 3.4.13.-). Catalysed by leucyl aminopeptidase: pepA (K6K13_01720); aminopeptidase N: pepN (K6K13_11810); dipeptidase D: pepD (K6K13_16525); PepB aminopeptidase: pepB (K6K13_15280).
- Glutathione <=> R-S-Glutathione. RX + Glutathione <=> Halide + R-S-Glutathione (R03522, EC 2.5.1.18). Catalysed by glutathione S-transferase: K6K13_07895, K6K13_08540, gstA (K6K13_09035).
- R-S-Cysteinylglycine <=> S-Substituted L-cysteine. R-S-Cysteinylglycine + H2O <=> S-Substituted L-cysteine + Glycine (R04951, EC 3.4.11.1, 3.4.11.2, 3.4.11.23, 3.4.13.-). Catalysed by leucyl aminopeptidase: pepA; aminopeptidase N: pepN; dipeptidase D: pepD; PepB aminopeptidase: pepB.
- Glutathione disulfide <=> Glutathione. 2 Glutathione + NADP+ <=> Glutathione disulfide + NADPH + H+ (R00115, EC 1.8.1.7). Catalysed by glutathione reductase (NADPH): gorA (K6K13_20690).
- Glutathione <=> 5-Oxoproline + Cys-Gly. Glutathione <=> Cys-Gly + 5-Oxoproline (R11861, EC 4.3.2.7). Catalysed by glutathione-specific gamma-glutamylcyclotransferase: K6K13_09305.
- Glutathione disulfide <=> Glutathione. Hydrogen peroxide + 2 Glutathione <=> Glutathione disulfide + 2 H2O (R00274, EC 1.11.1.9). Catalysed by glutathione peroxidase: K6K13_12645.
- Tetrathionate <=> Thiosulfate. Tetrathionate + 2 e- <=> 2 Thiosulfate (R10150). Catalysed by tetrathionate reductase subunit A: ttrA (K6K13_08845); tetrathionate reductase subunit B: ttrB (K6K13_08855); tetrathionate reductase subunit C: ttrC (K6K13_08850).
- (R)-Malate <=> Pyruvate. (R)-Malate + NAD+ <=> Pyruvate + CO2 + NADH + H+ (R00215, EC 1.1.1.83). Catalysed by tartrate dehydrogenase/decarboxylase / D-malate dehydrogenase: K6K13_19730.
- (R,R)-Tartaric acid <=> Oxaloacetate. (R,R)-Tartaric acid <=> Oxaloacetate + H2O (R00339, EC 4.2.1.32). Catalysed by L(+)-tartrate dehydratase alpha subunit: ttdA (K6K13_00575); L(+)-tartrate dehydratase beta subunit: ttdB (K6K13_00580).
- 4-Carboxy-4-hydroxy-2-oxoadipate <=> Oxaloacetate. 4-Carboxy-4-hydroxy-2-oxoadipate <=> Oxaloacetate + Pyruvate (R00350, EC 4.1.3.17). Catalysed by 4-hydroxy-4-methyl-2-oxoglutarate aldolase: K6K13_01080, K6K13_01090, K6K13_20805.
- 4-Hydroxy-2-oxoglutarate <=> Glyoxylate. 4-Hydroxy-2-oxoglutarate <=> Pyruvate + Glyoxylate (R00470, EC 4.1.3.42). Catalysed by 2-dehydro-3-deoxyphosphogluconate aldolase / (4S)-4-hydroxy-2-oxoglutarate aldolase: K6K13_04190, K6K13_11500.
- L-Asparagine <=> L-Aspartate. ATP + L-Aspartate + Ammonia <=> AMP + Diphosphate + L-Asparagine (R00483, EC 6.3.1.1). Catalysed by aspartate--ammonia ligase: asnA (K6K13_22680).
- L-Asparagine <=> L-Aspartate. L-Asparagine + H2O <=> L-Aspartate + Ammonia (R00485, EC 3.5.1.1). Catalysed by L-asparaginase: ansA (K6K13_10430); L-asparaginase / beta-aspartyl-peptidase: K6K13_20315.
- L-Asparagine <=> L-Aspartate. ATP + L-Aspartate + L-Glutamine + H2O <=> AMP + Diphosphate + L-Asparagine + L-Glutamate (R00578, EC 6.3.5.4). Catalysed by asparagine synthase (glutamine-hydrolysing): asnB (K6K13_06275).
